One subsystem of bin6.mdl (vicru93/Community-scale-metabolic-modelling-in-AD), a genome-scale metabolic model of an organism or community that the file does not name: 6 reactions and 14 genes.
The model file names no subsystems; reactions are grouped by the subsystem or pathway that their identifiers have in BiGG, VMH, KEGG or MetaCyc, so a group may be only a fragment of its pathway.

reaction | equation | compartment | EC | gene rule | PMID
Nicotinamide ribonucleotide phosphohydrolase | H2O + Nicotinamide ribonucleotide -> Phosphate + N-Ribosylnicotinamide | cytosol | 3.1.3.5 | (bin6.fa_assembly.RAST.CDS.452 and bin6.fa_assembly.RAST.CDS.452_mRNA) or (bin6.fa_assembly.RAST.CDS.359_mRNA and bin6.fa_assembly.RAST.CDS.1150 and bin6.fa_assembly.RAST.CDS.359 and bin6.fa_assembly.RAST.CDS.1150_mRNA) | -
N-Ribosylnicotinamide:orthophosphate ribosyltransferase | Phosphate + N-Ribosylnicotinamide <-> H+ + Nicotinamide + Ribose 1-phosphate | cytosol | 2.4.2.1 | (bin6.fa_assembly.RAST.CDS.1944_mRNA and bin6.fa_assembly.RAST.CDS.1944) or (bin6.fa_assembly.RAST.CDS.599_mRNA and bin6.fa_assembly.RAST.CDS.1913_mRNA and bin6.fa_assembly.RAST.CDS.1913 and bin6.fa_assembly.RAST.CDS.599) | -
Nicotinate D-ribonucleoside:orthophosphate ribosyltransferase | Phosphate + Nicotinate D-ribonucleoside <-> H+ + Niacin + Ribose 1-phosphate | cytosol | 2.4.2.1 | bin6.fa_assembly.RAST.CDS.1944_mRNA and bin6.fa_assembly.RAST.CDS.1944 | -
Nicotinate D-ribonucleotide:diphosphate phosphoribosyltransferase | PRPP + Niacin -> PPi + Nicotinate ribonucleotide | cytosol | 2.4.2.11 | - | -
Nicotinate D-ribonucleotide phosphohydrolase | H2O + Nicotinate ribonucleotide -> Phosphate + Nicotinate D-ribonucleoside | cytosol | 3.1.3.5 | (bin6.fa_assembly.RAST.CDS.452 and bin6.fa_assembly.RAST.CDS.452_mRNA) or (bin6.fa_assembly.RAST.CDS.359_mRNA and bin6.fa_assembly.RAST.CDS.1150 and bin6.fa_assembly.RAST.CDS.359 and bin6.fa_assembly.RAST.CDS.1150_mRNA) | -
ATP:NAD+ 2'-phosphotransferase | ATP + NAD <-> NADP + ADP + H+ | cytosol | 2.7.1.23 | bin6.fa_assembly.RAST.CDS.2068 and bin6.fa_assembly.RAST.CDS.2068_mRNA | -

Genes: bin6.fa_assembly.RAST.CDS.452, bin6.fa_assembly.RAST.CDS.452_mRNA, bin6.fa_assembly.RAST.CDS.359_mRNA, bin6.fa_assembly.RAST.CDS.1150, bin6.fa_assembly.RAST.CDS.359, bin6.fa_assembly.RAST.CDS.1150_mRNA, bin6.fa_assembly.RAST.CDS.1944_mRNA, bin6.fa_assembly.RAST.CDS.1944, bin6.fa_assembly.RAST.CDS.599_mRNA, bin6.fa_assembly.RAST.CDS.1913_mRNA, bin6.fa_assembly.RAST.CDS.1913, bin6.fa_assembly.RAST.CDS.599, bin6.fa_assembly.RAST.CDS.2068, bin6.fa_assembly.RAST.CDS.2068_mRNA

Subsystem: Nicotinate and nicotinamide metabolism